Biosynthesis of 12-, 14- and 16-membered macrolides in Nocardia veterana NBRC 100344
Subsystem of 1206743.4 (emmamglass/ProbioticsAndWomensHealth), a genome-scale metabolic model of Nocardia veterana NBRC 100344. It holds 13 reactions and 9 genes.
The model file names no subsystems; reactions are grouped by the subsystem or pathway that their identifiers have in BiGG, VMH, KEGG or MetaCyc, so a group may be only a fragment of its pathway.
Identifiers like sma:SAVERM_943 are KEGG genes, often of other species, which seem to stand in for this genome's matching genes.

1. R06453
   Malonyl-CoA + 6 NADPH + 13 H+ + 6 L-methylmalonyl-CoA → 8,8a-Deoxyoleandolide + H2O + 6 NADP + 7 CoA + 7 CO2  (cytosol)
   Genes: ag:AAF82408

2. 8,8a-deoxyoleandolide monooxygenase, EC 1.14.13.-
   NADPH + O2 + 8,8a-Deoxyoleandolide ⇌ Oleandolide + H2O + NADP + H+  (cytosol)
   Genes: ag:AAA92553

3. rxn04312, EC 2.4.1.317
   dTDP-6-deoxy-D-allose + 5-O-beta-D-Mycaminosyltylonolide ⇌ Demethyllactenocin + dTDP  (cytosol)
   Genes: ag:CAA06512

4. R06458
   5 NADPH + 11 H+ + Malonyl-CoA + 5 L-methylmalonyl-CoA → 10-Deoxymethynolide + 2 H2O + 5 NADP + 6 CoA + 6 CO2  (cytosol)
   Genes: ag:AAC69329 or ag:AAC69330

5. R06459
   5 NADPH + 12 H+ + Malonyl-CoA + 6 L-methylmalonyl-CoA → Narbonolide + 2 H2O + 5 NADP + 7 CoA + 7 CO2  (cytosol)
   Genes: ag:AAC69329 or ag:AAC69330

6. R06448
   7 NADPH + 15 H+ + 2 Malonyl-CoA + 5 L-methylmalonyl-CoA + Ethylmalonyl-CoA → Tylactone + 3 H2O + 7 NADP + 8 CoA + 8 CO2  (cytosol)
   Genes: ag:AAB66504

7. R06483
   Isobutyryl-CoA + 9 NADPH + 21 H+ + 7 Malonyl-CoA + 5 L-methylmalonyl-CoA ⇌ 6,8a-Seco-6,8a-deoxy-5-oxoavermectin ''1b'' aglycone + 6 H2O + 9 NADP + 13 CoA + 12 CO2  (cytosol)
   Genes: sma:SAVERM_943 or sma:SAVERM_942

8. R06482
   9 NADPH + 21 H+ + 7 Malonyl-CoA + Isobutyryl-CoA + 5 L-methylmalonyl-CoA ⇌ 6,8a-Seco-6,8a-deoxy-5-oxoavermectin ''2b'' aglycone + 5 H2O + 9 NADP + 13 CoA + 12 CO2  (cytosol)
   Genes: sma:SAVERM_943 or sma:SAVERM_942

9. R06480
   2-Methylbutyryl-CoA + 9 NADPH + 21 H+ + 7 Malonyl-CoA + 5 L-methylmalonyl-CoA ⇌ 6,8a-Seco-6,8a-deoxy-5-oxoavermectin ''2a'' aglycone + 5 H2O + 9 NADP + 13 CoA + 12 CO2  (cytosol)
   Genes: sma:SAVERM_943 or sma:SAVERM_942

10. R06481
   9 NADPH + 21 H+ + 7 Malonyl-CoA + 2-Methylbutyryl-CoA + 5 L-methylmalonyl-CoA ⇌ 6,8a-Seco-6,8a-deoxy-5-oxoavermectin ''1a'' aglycone + 6 H2O + 9 NADP + 13 CoA + 12 CO2  (cytosol)
   Genes: sma:SAVERM_943 or sma:SAVERM_942

11. rxn04323, EC 1.14.13.185
   YC-17 + NADPH + O2 + H+ → Neomethymycin + H2O + NADP  (cytosol)
   Genes: ag:AAC68886

12. rxn04324
   NADPH + O2 + H+ + YC-17 → Methymycin + H2O + NADP  (cytosol)
   Genes: ag:AAC68886

13. rxn04325
   Narbomycin + NADPH + O2 + H+ → Pikromycin + H2O + NADP  (cytosol)
   Genes: ag:AAC68886

Genes: ag:AAF82408, ag:AAA92553, ag:CAA06512, ag:AAC69329, ag:AAC69330, ag:AAB66504, sma:SAVERM_943, sma:SAVERM_942, ag:AAC68886